One carbon pool by folate in Shewanella frigidimarina NCIMB 400
Subsystem of KBase model GCF_000014705.1, a genome-scale metabolic model of Shewanella frigidimarina NCIMB 400. It holds 7 reactions and 5 genes.
The model file names no subsystems; reactions are grouped by the subsystem or pathway that their identifiers have in BiGG, VMH, KEGG or MetaCyc, so a group may be only a fragment of its pathway.

- NADP + 5-Methyltetrahydrofolate <=> NADPH + H+ + 5-10-Methylenetetrahydrofolate in the cytosol. 5-methyltetrahydrofolate:NADP+ oxidoreductase (EC 1.5.1.20), encoded by metF [SFRI_RS18240].
- NADP + 5-10-Methylenetetrahydrofolate <=> NADPH + 5-10-Methenyltetrahydrofolate in the cytosol. 5,10-methylenetetrahydrofolate:NADP+ oxidoreductase (EC 1.5.1.5), encoded by folD [SFRI_RS13335].
- H2O + 5-10-Methenyltetrahydrofolate <=> H+ + 10-Formyltetrahydrofolate in the cytosol. 5,10-Methenyltetrahydrofolate 5-hydrolase(decyclizing) (EC 3.5.4.9), encoded by folD [SFRI_RS13335].
- NAD + 5-Methyltetrahydrofolate <=> NADH + H+ + 5-10-Methylenetetrahydrofolate in the cytosol. 5-methyltetrahydrofolate:NAD+ oxidoreductase (EC 1.5.1.20), encoded by metF [SFRI_RS18240].
- ATP + 5-Formyltetrahydrofolate => ADP + Phosphate + 5-10-Methenyltetrahydrofolate in the cytosol. 5-Formyltetrahydrofolate cyclo-ligase (ADP-forming) (EC 6.3.3.2), encoded by SFRI_RS16295.
- NADP + Tetrahydrofolate <=> NADPH + H+ + Dihydrofolate in the cytosol. 5,6,7,8-Tetrahydrofolate:NADP+ oxidoreductase (EC 1.5.1.3), encoded by folM [SFRI_RS16310] or folA [SFRI_RS15925].
- NADP + Dihydrofolate <=> NADPH + H+ + Folate in the cytosol. Dihydrofolate:NADP+ oxidoreductase (EC 1.5.1.3), encoded by folM [SFRI_RS16310] or folA [SFRI_RS15925].